Oscillatoria-nigro-viridis (paromita98/RECONSTRUCTION-OF-GENOME-SCALE-METABOLIC-MODEL): choline biosynthesis III
Organism: an organism or community that the file does not name
6 reactions and 1 gene.

- CTP + Phosphocholine ⇌ PPi + CDPcholine in the cytosol. CTP:choline-phosphate cytidylyltransferase (EC 2.7.7.15), no gene assigned.
- CDPcholine + 1,2-Diacyl-sn-glycerol → H+ + CMP + Lecithin in the cytosol. CDP-choline:1,2-diacyl-sn-glycerol cholinephosphotransferase (EC 2.7.8.2, 2.7.8.16), encoded by NC_019729_1_2773506_2774414.
- CDPcholine + 1-Alkyl-2-acetyl-sn-glycerol ⇌ H+ + CMP + 2-Acetyl-1-alkyl-sn-glycero-3-phosphocholine in the cytosol. CDP-choline:1-alkyl-2-acetylglycerol cholinephosphotransferase (EC 2.7.8.2, 2.7.8.16), encoded by NC_019729_1_2773506_2774414.
- CDPcholine + 1-Alkyl-2-acylglycerol ⇌ H+ + CMP + 1-Radyl-2-acyl-sn-glycero-3-phosphocholine in the cytosol. rxn07266 (EC 2.7.8.2, 2.7.8.16), encoded by NC_019729_1_2773506_2774414.
- CTP + 2-Trimethylaminoethylphosphonate ⇌ PPi + CMP-2-trimethylaminoethylphosphonate in the cytosol. CTP:choline-phosphate cytidylyltransferase (EC 2.7.7.15), no gene assigned.
- CMP-2-trimethylaminoethylphosphonate + 1,2-Diacyl-sn-glycerol ⇌ H+ + CMP + Diacylglyceryl-2-trimethylaminoethylphosphonate in the cytosol. CMP-N-trimethyl-2-aminoethylphosphonate:1,2-diacylglycerol cholinephosphotransferase (EC 2.7.8.2, 2.7.8.16), encoded by NC_019729_1_2773506_2774414.